AAA028G02Balanced (celawson87/reverseEcology): Pterin metabolism|Methanopterin biosynthesis2|tRNA modification Archaea Henri|Folate Biosynthesis|Queuosine-Archaeosine Biosynthesis|Folate Biosynthesis (Phoenix Copy)|Zinc regulated enzymes|Pterin metabolism 3
Organism: an organism or community that the file does not name
5 reactions and 1 gene.

1. GTP 7,8-8,9-dihydrolase, EC 3.5.4.16
   H2O + GTP => Formamidopyrimidine nucleoside triphosphate  (cytoplasm)
   Genes: AAA028G02_AnnotatedGenome.CDS.1499

2. Formamidopyrimidine nucleoside triphosphate 7,8-8,9-dihydrolase, EC 3.5.4.16
   H2O + Formamidopyrimidine nucleoside triphosphate <=> H+ + 2,5-Diaminopyrimidine nucleoside triphosphate + Formate  (cytoplasm)
   Genes: AAA028G02_AnnotatedGenome.CDS.1499

3. GTP 7,8-8,9-dihydrolase, EC 3.5.4.16, 6.-.-.-
   2,5-Diaminopyrimidine nucleoside triphosphate <=> 2,5-Diamino-6-(5'-triphosphoryl-3',4'-trihydroxy-2'-oxopentyl)- amino-4-oxopyrimidine  (cytoplasm)
   Genes: AAA028G02_AnnotatedGenome.CDS.1499

4. GTP 7,8-8,9-dihydrolase, EC 3.5.4.16
   H2O + GTP => H+ + Formate + 7,8-Dihydroneopterin 3'-triphosphate  (cytoplasm)
   Genes: AAA028G02_AnnotatedGenome.CDS.1499

5. 2-Amino-4-hydroxy-6-(erythro-1,2,3-trihydroxypropyl), EC 3.5.4.16
   H2O + 7,8-Dihydroneopterin 3'-triphosphate => 2,5-Diamino-6-(5'-triphosphoryl-3',4'-trihydroxy-2'-oxopentyl)- amino-4-oxopyrimidine  (cytoplasm)
   Genes: AAA028G02_AnnotatedGenome.CDS.1499